# O-Antigen repeat unit biosynthesis - Staphylococcus aureus subsp. aureus N315 (MRSA/VSSA)
KEGG pathway sau00542
Organism: Staphylococcus aureus subsp. aureus N315 (MRSA/VSSA) (Prokaryotes > Bacteria > Bacilli > Staphylococcus)
Genes are placed on KEGG's reference pathway by orthology. The organism may not use every step.
Class: Metabolism > Glycan biosynthesis and metabolism

O-antigen is a repetitive glycan polymer synthesized as the most variable part in the lipopolysaccharide (LPS) biosynthesis (map00541). Structural diversity of O-antigen repeat units results from genetic diversity as summarized here for completely sequenced Escherichia coli genomes, many of which are for pathogenic strains.

Genes:
  llm (SA0702): lipophilic protein affecting bacterial lysis rate and methicillin resistance level [K02851; EC 2.7.8.33, 2.7.8.35]
